One subsystem of SRR9219897.asm1 (Gibbons-Lab/2021_microbiome_course_data), a genome-scale metabolic model of an organism or community that the file does not name: 8 reactions and 9 genes.
The model file names no subsystems; reactions are grouped by the subsystem or pathway that their identifiers have in BiGG, VMH, KEGG or MetaCyc, so a group may be only a fragment of its pathway.

1. 2-Oxogluterate dehydrogenase, EC 1.2.1.52, 1.2.4.2, 1.8.1.4, 2.3.1.61
   2-Oxoglutarate + Coenzyme A + Nicotinamide adenine dinucleotide → CO2 + Nicotinamide adenine dinucleotide - reduced + Succinyl-CoA  (cytosol)
   Genes: k141_623_113 or k141_623_114 or (k141_256_16 and k141_623_113) or (k141_623_113 and k141_623_114)

2. Citrate lyase, EC 4.1.3.6
   Citrate → Acetate + Oxaloacetate  (cytosol)
   Genes: (k141_241_28 and k141_241_29) or (k141_241_28 and k141_241_29 and k141_241_30)

3. Malate dehydrogenase, EC 1.1.1.299, 1.1.1.37
   L-Malate + Nicotinamide adenine dinucleotide ⇌ H+ + Nicotinamide adenine dinucleotide - reduced + Oxaloacetate  (cytosol)
   Genes: k141_1405_24

4. FRD, EC 1.3.5.1
   Flavin adenine dinucleotide reduced + Fumarate → Flavin adenine dinucleotide oxidized + Succinate  (cytosol)
   Genes: k141_1051_16

5. Fumarate reductase
   Fumarate + Menaquinol 8 → Menaquinone 8 + Succinate  (cytosol)
   Genes: k141_1051_16

6. Fumarate reductase, EC 1.3.99.1
   2-Demethylmenaquinol 8 + Fumarate → 2-Demethylmenaquinone 8 + Succinate  (cytosol)
   Genes: k141_1051_16

7. 2 oxoglutarate decarboxylase, EC 4.1.1.71
   2-Oxoglutarate + H+ → CO2 + Succinic semialdehyde  (cytosol)
   Genes: k141_1356_9

8. Succinate dehydrogenase, EC 1.3.5.1
   Flavin adenine dinucleotide reduced + Fumarate → Flavin adenine dinucleotide oxidized + Succinate  (cytosol)
   Genes: k141_1051_16

Genes: k141_623_113, k141_623_114, k141_256_16, k141_241_28, k141_241_29, k141_241_30, k141_1051_16, k141_1405_24, k141_1356_9

Subsystem: Citric Acid Cycle